One subsystem of Gut microbiome atlas model msp_0598, a genome-scale metabolic model of Prevotella sp. CAG:1092 (metagenomic species pangenome msp_0598): 17 reactions.
The model file names no subsystems; reactions are grouped by the subsystem or pathway that their identifiers have in BiGG, VMH, KEGG or MetaCyc, so a group may be only a fragment of its pathway.

- NADH + H+ + Dihydrofolate -> NAD + Tetrahydrofolate in the cytosol. 5,6,7,8-Tetrahydrofolate:NAD+ oxidoreductase (EC 1.5.1.3), no gene assigned.
- ATP + Formate + Tetrahydrofolate -> ADP + Phosphate + 10-Formyltetrahydrofolate in the cytosol. Formate:tetrahydrofolate ligase (ADP-forming) (EC 3.5.4.9, 6.3.4.3), no gene assigned.
- H2O + 5-10-Methenyltetrahydrofolate <-> H+ + 10-Formyltetrahydrofolate in the cytosol. 5,10-Methenyltetrahydrofolate 5-hydrolase(decyclizing) (EC 3.5.4.9, 6.3.4.3), no gene assigned.
- 10-Formyltetrahydrofolate + L-Methionyl-tRNA -> H+ + Tetrahydrofolate + N-Formylmethionyl-tRNA in the cytosol. 10-Formyltetrahydrofolate:L-methionyl-tRNA N-formyltransferase (EC 2.1.2.9), no gene assigned.
- 2 NADP + Tetrahydrofolate -> 2 NADPH + 2 H+ + Folate in the cytosol. dihydrofolate reductase (EC 1.5.1.3), no gene assigned.
- 2 NAD + Tetrahydrofolate <-> 2 NADH + 2 H+ + Folate in the cytosol. 5,6,7,8-Tetrahydrofolate:NAD+ oxidoreductase (EC 1.5.1.3), no gene assigned.
- NADPH + H+ + Dihydrofolate -> NADP + Tetrahydrofolate in the cytosol. 5,6,7,8-Tetrahydrofolate:NADP+ oxidoreductase (EC 1.5.1.3), no gene assigned.
- NADP + 5-10-Methylenetetrahydrofolate <-> NADPH + 5-10-Methenyltetrahydrofolate in the cytosol. 5,10-methylenetetrahydrofolate:NADP+ oxidoreductase (EC 1.5.1.5), no gene assigned.
- H2O + 5-10-Methenyltetrahydrofolate <-> H+ + 5-Formyltetrahydrofolate in the cytosol. S-Aminomethyldihydrolipoylprotein:(6S)-tetrahydrofolate (EC 2.1.2.10), no gene assigned.
- ATP + 5-Formyltetrahydrofolate -> ADP + Phosphate + 5-10-Methenyltetrahydrofolate in the cytosol. 5-Formyltetrahydrofolate cyclo-ligase (ADP-forming) (EC 6.3.3.2), no gene assigned.
- H2O + 5-10-Methenyltetrahydrofolate + GAR -> 2 H+ + Tetrahydrofolate + N-Formyl-GAR in the cytosol. rxn03005 (EC 2.1.2.2), no gene assigned.
- L-Glutamate + 5-Formyltetrahydrofolate -> H+ + Tetrahydrofolate + N-Formyl-L-glutamate in the cytosol. 5-Formyltetrahydrofolate:L-glutamate N-formiminotransferase (EC 2.1.2.5), no gene assigned.
- NADPH + H+ + 5-10-Methylenetetrahydrofolate -> NADP + 5-Methyltetrahydrofolate in the cytosol. 5-methyltetrahydrofolate:NADP+ oxidoreductase (EC 1.5.1.20, 1.7.99.5), no gene assigned.
- NAD + Dihydrofolate -> NADH + H+ + Folate in the cytosol. Dihydrofolate:NAD+ oxidoreductase (EC 1.5.1.3), no gene assigned.
- NADP + Dihydrofolate -> NADPH + H+ + Folate in the cytosol. Dihydrofolate:NADP+ oxidoreductase (EC 1.5.1.3), no gene assigned.
- 2 H+ + 5-Formiminotetrahydrofolate -> NH3 + 5-10-Methenyltetrahydrofolate in the cytosol. 5-Formiminotetrahydrofolate ammonia-lyase (cyclizing) (EC 4.3.1.4), no gene assigned.
- NADH + H+ + 5-10-Methylenetetrahydrofolate -> NAD + 5-Methyltetrahydrofolate in the cytosol. 5-methyltetrahydrofolate:NAD+ oxidoreductase (EC 1.5.1.20), no gene assigned.

Subsystem: One carbon pool by folate